One subsystem of Treponema_bryantii_NK4A124_[TrebryNK4A124_FD] (thh32/MiMiC2), a genome-scale metabolic model of Treponema bryantii NK4A124: 12 reactions and 7 genes.

reaction | equation | compartment | EC | gene rule | PMID
5,10-methylenetetrahydrofolate:NAD+ oxidoreductase | NAD + 5-10-Methylenetetrahydrofolate <=> NADH + 5-10-Methenyltetrahydrofolate | cytosol | 1.5.1.15 | scaffold00005_131162_132019 | -
5,10-methylenetetrahydrofolate:NADP+ oxidoreductase | NADP + 5-10-Methylenetetrahydrofolate <=> NADPH + 5-10-Methenyltetrahydrofolate | cytosol | 1.5.1.5 | scaffold00005_131162_132019 | -
5,10-Methenyltetrahydrofolate 5-hydrolase(decyclizing) | H2O + 5-10-Methenyltetrahydrofolate <=> H+ + 10-Formyltetrahydrofolate | cytosol | 3.5.4.9 | scaffold00005_131162_132019 | -
10-Formyltetrahydrofolate amidohydrolase | H2O + 10-Formyltetrahydrofolate => H+ + Formate + Tetrahydrofolate | cytosol | 3.5.1.10 | - | -
Formate:tetrahydrofolate ligase (ADP-forming) | ATP + Formate + Tetrahydrofolate => ADP + Phosphate + 10-Formyltetrahydrofolate | cytosol | 6.3.4.3 | scaffold00004_28939_30534 | -
5,10-Methylenetetrahydrofolate:glycine hydroxymethyltransferase | H2O + Glycine + 5-10-Methylenetetrahydrofolate <=> L-Serine + Tetrahydrofolate | cytosol | 2.1.2.1 | scaffold00001_295480_296847 | -
5,10-methylenetetrahydromethanopterin:glycine hydroxymethyltransferase | L-Serine + H4MPT => H2O + Glycine + 5,10-Methylenetetrahydromethanopterin | cytosol | 2.1.2.1 | scaffold00001_295480_296847 | -
5-methyltetrahydrofolate:NADP+ oxidoreductase | H+ + NADPH + 5-10-Methylenetetrahydrofolate => NADP + 5-Methyltetrahydrofolate | cytosol | 1.5.1.20, 1.1.1.171 | scaffold00010_132674_131808 or scaffold00012_91614_92441 | -
5-Methyltetrahydrofolate:L-homocysteine S-methyltransferase | Homocysteine + 5-Methyltetrahydrofolate => L-Methionine + Tetrahydrofolate | cytosol | 2.1.1.13 | scaffold00004_400_2943 | -
5-Formyltetrahydrofolate cyclo-ligase (ADP-forming) | ATP + 5-Formyltetrahydrofolate => ADP + Phosphate + 5-10-Methenyltetrahydrofolate | cytosol | 6.3.3.2 | - | -
5-methyltetrahydrofolate:NAD+ oxidoreductase | H+ + NADH + 5-10-Methylenetetrahydrofolate => NAD + 5-Methyltetrahydrofolate | cytosol | 1.5.1.20, 1.1.1.171 | scaffold00010_132674_131808 or scaffold00012_91614_92441 | -
5-methyltetrahydropteroyltri-L-glutamate:L-selenohomocysteine Se-methyltransferase | 5-Methyltetrahydropteroyltri-L-glutamate + Selenohomocysteine <=> Tetrahydropteroyltri-L-glutamate + Selenomethionine | cytosol | 2.1.1.14 | scaffold00004_400_2943 or scaffold00012_89554_91122 | -

Genes: scaffold00004_28939_30534, scaffold00001_295480_296847, scaffold00004_400_2943, scaffold00005_131162_132019, scaffold00010_132674_131808, scaffold00012_91614_92441, scaffold00012_89554_91122

Subsystem: folate transformations I